One subsystem of v4.1.2 (JBiaggi/GECKO), a genome-scale metabolic model of Yarrowia lipolytica: 44 reactions and 20 genes.

1. 5'-nucleotidase (CMP), EC 3.1.3.-
   0.349138 prot_Q6C090 + CMP + H2O => cytidine + phosphate  (cytoplasm)
   Genes: YALI0F26785g
   Evidence: PMID 11934891, 23670538
   Note: Reaction included due to orthology and bidirectional BLAST with S. cerevisiae gene, added by getModelFromHomology

2. 5'-nucleotidase (IMP), EC 3.1.3.99
   51.923 prot_Q6C673 + H2O + IMP => inosine + phosphate  (cytoplasm)
   Genes: YALI0E11913g
   Evidence: PMID 12735798
   Note: Reaction included due to orthology and bidirectional BLAST with S. cerevisiae gene, added by getModelFromHomology

3. inosine phosphorylase, EC 2.4.2.1
   0.000316399 prot_Q6BZX6 + inosine + phosphate => alpha-D-ribose 1-phosphate + hypoxanthine  (cytoplasm)
   Genes: YALI0F30129g
   Evidence: PMID 23670538
   Note: Reaction included due to orthology and bidirectional BLAST with S. cerevisiae gene, added by getModelFromHomology

4. guanosine phosphorylase (reversible), EC 2.4.2.1
   0.0560707 prot_Q6BZX6 + alpha-D-ribose 1-phosphate + guanine => guanosine + phosphate  (cytoplasm)
   Genes: YALI0F30129g
   Evidence: PMID 23670538
   Note: Reaction included due to orthology and bidirectional BLAST with S. cerevisiae gene, added by getModelFromHomology

5. guanosine phosphorylase, EC 2.4.2.1
   0.0101132 prot_Q6BZX6 + guanosine + phosphate => alpha-D-ribose 1-phosphate + guanine  (cytoplasm)
   Genes: YALI0F30129g
   Evidence: PMID 23670538
   Note: Reaction included due to orthology and bidirectional BLAST with S. cerevisiae gene, added by getModelFromHomology

6. inosine phosphorylase (reversible), EC 2.4.2.1
   0.0697572 prot_Q6BZX6 + alpha-D-ribose 1-phosphate + hypoxanthine => inosine + phosphate  (cytoplasm)
   Genes: YALI0F30129g
   Evidence: PMID 23670538
   Note: Reaction included due to orthology and bidirectional BLAST with S. cerevisiae gene, added by getModelFromHomology

7. purine-nucleoside phosphorylase (nicotinate) (reversible), EC 2.4.2.1
   0.0738264 prot_Q6BZX6 + alpha-D-ribose 1-phosphate + H+ + nicotinate => nicotinate D-ribonucleoside + phosphate  (cytoplasm)
   Genes: YALI0F30129g
   Note: Reaction curated by previous model reconstruction (iNL895, iYL619_PCP, etc.)

8. purine-nucleoside phosphorylase (nicotinate), EC 2.4.2.1
   nicotinate D-ribonucleoside + 0.0779856 prot_Q6BZX6 + phosphate => alpha-D-ribose 1-phosphate + H+ + nicotinate  (cytoplasm)
   Genes: YALI0F30129g
   Note: Reaction curated by previous model reconstruction (iNL895, iYL619_PCP, etc.)

9. NAPRtase, EC 6.3.4.21
   48.3077 prot_Q6CG74 + H+ + nicotinate + PRPP => diphosphate + nicotinic acid D-ribonucleotide  (cytoplasm)
   Genes: YALI0B00220g
   Note: Reaction included due to orthology and bidirectional BLAST with S. cerevisiae gene, added by getModelFromHomology

10. nicotinate-nucleotide adenylyltransferase, EC 2.7.7.1, 2.7.7.18
   0.274608 prot_Q6C4M1 + ATP + H+ + nicotinic acid D-ribonucleotide => deamido-NAD(+) + diphosphate  (cytoplasm)
   Genes: YALI0E25652g
   Evidence: PMID 15078171
   Note: Reaction included due to orthology and bidirectional BLAST with S. cerevisiae gene, added by getModelFromHomology

11. NAD synthase, EC 6.3.5.1
   3.43316 prot_Q6CGE0 + ATP + deamido-NAD(+) + H2O + L-glutamine => AMP + diphosphate + H+ + L-glutamate + NAD  (cytoplasm)
   Genes: YALI0A20108g
   Evidence: PMID 12771147
   Note: Reaction included due to orthology and bidirectional BLAST with S. cerevisiae gene, added by getModelFromHomology

12. nicotinate riboside kinase, EC 2.7.1.22
   nicotinate D-ribonucleoside + 3.926 prot_Q6CEL5 + ATP => nicotinate D-ribonucleotide + ADP + H+  (cytoplasm)
   Genes: YALI0B14729g
   Note: Reaction curated by previous model reconstruction (iNL895, iYL619_PCP, etc.)

13. nucleotidase (nicotinate D-ribonucleotide), EC 3.1.3.5
   nicotinate D-ribonucleotide + 1.65419 prot_Q6CHJ3 + H2O => nicotinate D-ribonucleoside + phosphate  (cytoplasm)
   Genes: YALI0A08217g
   Note: Reaction curated by previous model reconstruction (iNL895, iYL619_PCP, etc.)

14. nucleotidase (nicotinate D-ribonucleotide), EC 3.1.3.5
   nicotinate D-ribonucleotide + 0.824712 prot_Q6CBD2 + H2O => nicotinate D-ribonucleoside + phosphate  (cytoplasm)
   Genes: YALI0C19866g
   Note: Reaction curated by previous model reconstruction (iNL895, iYL619_PCP, etc.)

15. 5'-nucleotidase (UMP), EC 3.1.3.-
   0.476296 prot_Q6C090 + H2O + UMP => phosphate + uridine  (cytoplasm)
   Genes: YALI0F26785g
   Evidence: PMID 11934891, 23670538
   Note: Reaction included due to orthology and bidirectional BLAST with S. cerevisiae gene, added by getModelFromHomology

16. uridine hydrolase, EC 3.2.2.3
   0.498125 prot_Q6C307 + H2O + uridine => D-ribose + uracil  (cytoplasm)
   Genes: YALI0F03597g
   Evidence: PMID 23670538
   Note: Reaction included due to orthology and bidirectional BLAST with S. cerevisiae gene, added by getModelFromHomology

17. NAD diphosphatase, EC 3.6.1.22
   2.01417 prot_Q6C2F8 [cytoplasm] + H2O [peroxisome] + NAD [peroxisome] => AMP [peroxisome] + 2 H+ [peroxisome] + NMN [peroxisome]
   Genes: YALI0F08283g
   Note: Reaction included due to orthology with S. cerevisiae gene, added by getModelFromHomology

18. NAD kinase, EC 2.7.1.23, 2.7.1.86
   0.033224 prot_Q6C4T0 + ATP + NAD => ADP + H+ + NADP(+)  (cytoplasm)
   Genes: YALI0E23991g
   Evidence: PMID 15978040

19. succinate-semialdehyde dehydrogenase (NADP), EC 1.2.1.16
   0.674779 prot_Q6C0B4 + H2O + NADP(+) + succinic semialdehyde => 2 H+ + NADPH + succinate  (cytoplasm)
   Genes: YALI0F26191g
   Evidence: PMID 11031268
   Note: Reaction included due to bidirectional BLAST with S. cerevisiae gene, added by getModelFromHomology

20. NAD kinase, EC 2.7.1.23, 2.7.1.86
   0.0515372 prot_Q6C4C6 + ATP + NAD => ADP + H+ + NADP(+)  (cytoplasm)
   Genes: YALI0E27874g
   Evidence: PMID 15978040

21. NAD kinase, EC 2.7.1.23, 2.7.1.86
   14.4011 prot_Q6C5H7 [cytoplasm] + ATP [mitochondrion] + NAD [mitochondrion] => ADP [mitochondrion] + H+ [mitochondrion] + NADP(+) [mitochondrion]
   Genes: YALI0E17963g
   Evidence: PMID 15978040

22. NAD kinase, EC 2.7.1.23, 2.7.1.86
   0.033224 prot_Q6C4T0 [cytoplasm] + ATP [mitochondrion] + NAD [mitochondrion] => ADP [mitochondrion] + H+ [mitochondrion] + NADP(+) [mitochondrion]
   Genes: YALI0E23991g
   Evidence: PMID 15978040

23. NAD kinase, EC 2.7.1.23, 2.7.1.86
   0.0515372 prot_Q6C4C6 [cytoplasm] + ATP [mitochondrion] + NAD [mitochondrion] => ADP [mitochondrion] + H+ [mitochondrion] + NADP(+) [mitochondrion]
   Genes: YALI0E27874g
   Evidence: PMID 15978040

24. NAD nucleosidase nuclear, EC 3.5.1.-
   1.57937 prot_Q6CB00 [cytoplasm] + H2O [nucleus] + NAD [nucleus] => ADP-ribose [nucleus] + H+ [nucleus] + nicotinamide [nucleus]
   Genes: YALI0C23034g
   Evidence: PMID 17482543
   Note: Reaction included due to orthology and bidirectional BLAST with S. cerevisiae gene, added by getModelFromHomology

25. NAD nucleosidase nuclear, EC 3.5.1.-
   1.74165 prot_Q6C219 [cytoplasm] + H2O [nucleus] + NAD [nucleus] => ADP-ribose [nucleus] + H+ [nucleus] + nicotinamide [nucleus]
   Genes: YALI0F11583g
   Evidence: PMID 17482543
   Note: Reaction included due to orthology and bidirectional BLAST with S. cerevisiae gene, added by getModelFromHomology

26. NADH kinase, EC 2.7.1.23, 2.7.1.86
   0.033224 prot_Q6C4T0 + ATP + NADH => ADP + H+ + NADPH  (cytoplasm)
   Genes: YALI0E23991g
   Evidence: PMID 15978040

27. NADH kinase, EC 2.7.1.23, 2.7.1.86
   0.0515372 prot_Q6C4C6 + ATP + NADH => ADP + H+ + NADPH  (cytoplasm)
   Genes: YALI0E27874g
   Evidence: PMID 15978040

28. NADH kinase mitochondrial, EC 2.7.1.23, 2.7.1.86
   0.751363 prot_Q6C5H7 [cytoplasm] + ATP [mitochondrion] + NADH [mitochondrion] => ADP [mitochondrion] + H+ [mitochondrion] + NADPH [mitochondrion]
   Genes: YALI0E17963g
   Evidence: PMID 15978040

29. NADH kinase mitochondrial, EC 2.7.1.23, 2.7.1.86
   0.033224 prot_Q6C4T0 [cytoplasm] + ATP [mitochondrion] + NADH [mitochondrion] => ADP [mitochondrion] + H+ [mitochondrion] + NADPH [mitochondrion]
   Genes: YALI0E23991g
   Evidence: PMID 15978040

30. NADH kinase mitochondrial, EC 2.7.1.23, 2.7.1.86
   0.0515372 prot_Q6C4C6 [cytoplasm] + ATP [mitochondrion] + NADH [mitochondrion] => ADP [mitochondrion] + H+ [mitochondrion] + NADPH [mitochondrion]
   Genes: YALI0E27874g
   Evidence: PMID 15978040

31. NAPRtase, EC 6.3.4.21
   48.3077 prot_Q6CG74 [cytoplasm] + H+ [mitochondrion] + nicotinate [mitochondrion] + PRPP [mitochondrion] => diphosphate [mitochondrion] + nicotinic acid D-ribonucleotide [mitochondrion]
   Genes: YALI0B00220g
   Note: Reaction included due to orthology and bidirectional BLAST with S. cerevisiae gene, added by getModelFromHomology

32. nicotinamide-nucleotide adenylyltransferase, EC 2.7.7.1, 2.7.7.18
   0.274608 prot_Q6C4M1 [cytoplasm] + ATP [nucleus] + H+ [nucleus] + NMN [nucleus] => diphosphate [nucleus] + NAD [nucleus]
   Genes: YALI0E25652g
   Evidence: PMID 15078171
   Note: Reaction included due to orthology and bidirectional BLAST with S. cerevisiae gene, added by getModelFromHomology

33. nicotinate-nucleotide diphosphorylase (carboxylating), EC 2.4.2.19
   110.641 prot_Q6C6R1 + 2 H+ + PRPP + quinolinate => carbon dioxide + diphosphate + nicotinic acid D-ribonucleotide  (cytoplasm)
   Genes: YALI0E07073g
   Note: Reaction included due to bidirectional BLAST with S. cerevisiae gene, added by getModelFromHomology

34. nicotinate-nucleotide diphosphorylase (carboxylating), EC 2.4.2.19
   110.641 prot_Q6C6R1 [cytoplasm] + 2 H+ [mitochondrion] + PRPP [mitochondrion] + quinolinate [mitochondrion] => carbon dioxide [mitochondrion] + diphosphate [mitochondrion] + nicotinic acid D-ribonucleotide [mitochondrion]
   Genes: YALI0E07073g
   Note: Reaction included due to bidirectional BLAST with S. cerevisiae gene, added by getModelFromHomology

35. NAD synthase, EC 6.3.5.1
   3.43316 prot_Q6CGE0 [cytoplasm] + ATP [nucleus] + deamido-NAD(+) [nucleus] + H2O [nucleus] + L-glutamine [nucleus] => AMP [nucleus] + diphosphate [nucleus] + H+ [nucleus] + L-glutamate [nucleus] + NAD [nucleus]
   Genes: YALI0A20108g
   Evidence: PMID 12771147
   Note: Reaction included due to orthology and bidirectional BLAST with S. cerevisiae gene, added by getModelFromHomology

36. NAD synthase (reversible), EC 6.3.5.1
   9.26394 prot_Q6CGE0 [cytoplasm] + AMP [nucleus] + diphosphate [nucleus] + H+ [nucleus] + L-glutamate [nucleus] + NAD [nucleus] => ATP [nucleus] + deamido-NAD(+) [nucleus] + H2O [nucleus] + L-glutamine [nucleus]
   Genes: YALI0A20108g
   Evidence: PMID 12771147
   Note: Reaction included due to orthology and bidirectional BLAST with S. cerevisiae gene, added by getModelFromHomology

37. nicotinamidase, EC 3.5.1.19
   1.62288 prot_Q6CG92 + H2O + nicotinamide => ammonium + nicotinate  (cytoplasm)
   Genes: YALI0A21153g
   Note: Reaction included due to orthology and bidirectional BLAST with S. cerevisiae gene, added by getModelFromHomology

38. nicotinamide-nucleotide adenylyltransferase, EC 2.7.7.1, 2.7.7.18
   0.274608 prot_Q6C4M1 + ATP + H+ + NMN => diphosphate + NAD  (cytoplasm)
   Genes: YALI0E25652g
   Evidence: PMID 15078171
   Note: Reaction included due to orthology and bidirectional BLAST with S. cerevisiae gene, added by getModelFromHomology

39. purine-nucleoside phosphorylase, EC 2.4.2.1, 2.4.2.28, 3.2.2.3
   0.0779856 prot_Q6BZX6 + 0.0876981 prot_Q6C307 + 0.0839544 prot_Q6CES3 + nicotinamide ribose + phosphate => alpha-D-ribose 1-phosphate + H+ + nicotinamide  (cytoplasm)
   Genes: YALI0F03597g and YALI0B13420g and YALI0F30129g
   Evidence: PMID 17482543
   Note: Reaction included due to orthology and bidirectional BLAST with S. cerevisiae gene, added by getModelFromHomology

40. guanosine phosphorylase, EC 2.4.2.1
   0.0101132 prot_Q6BZX6 [cytoplasm] + guanosine [mitochondrion] + phosphate [mitochondrion] => alpha-D-ribose 1-phosphate [mitochondrion] + guanine [mitochondrion]
   Genes: YALI0F30129g
   Evidence: PMID 23670538
   Note: Reaction included due to orthology and bidirectional BLAST with S. cerevisiae gene, added by getModelFromHomology

41. guanosine phosphorylase (reversible), EC 2.4.2.1
   0.0560707 prot_Q6BZX6 [cytoplasm] + alpha-D-ribose 1-phosphate [mitochondrion] + guanine [mitochondrion] => guanosine [mitochondrion] + phosphate [mitochondrion]
   Genes: YALI0F30129g
   Evidence: PMID 23670538
   Note: Reaction included due to orthology and bidirectional BLAST with S. cerevisiae gene, added by getModelFromHomology

42. ribosylnicotinamide kinase, EC 2.7.1.173, 2.7.1.22
   3.63731 prot_Q6CEL5 + ATP + nicotinamide ribose => ADP + H+ + NMN  (cytoplasm)
   Genes: YALI0B14729g
   Evidence: PMID 15137942
   Note: Reaction included due to orthology with S. cerevisiae gene, added by getModelFromHomology

43. nucleotidase (NMN), EC 3.1.3.5
   1.78313 prot_Q6CHJ3 + H2O + NMN => nicotinamide ribose + phosphate  (cytoplasm)
   Genes: YALI0A08217g
   Note: Reaction curated by previous model reconstruction (iNL895, iYL619_PCP, etc.)

44. nucleotidase (NMN), EC 3.1.3.5
   0.976972 prot_Q6CBD2 + H2O + NMN => nicotinamide ribose + phosphate  (cytoplasm)
   Genes: YALI0C19866g
   Note: Reaction curated by previous model reconstruction (iNL895, iYL619_PCP, etc.)

Genes: YALI0F26785g, YALI0E11913g, YALI0F08283g, YALI0E23991g, YALI0E27874g, YALI0E17963g, YALI0C23034g, YALI0F11583g, YALI0A20108g, YALI0B00220g, YALI0A21153g, YALI0E25652g, YALI0E07073g, YALI0F03597g, YALI0B13420g, YALI0F30129g, YALI0B14729g, YALI0F26191g, YALI0A08217g, YALI0C19866g

Subsystem: Nicotinate and nicotinamide metabolism